Exchange and demand reactions in Escherichia coli str. K-12 substr. MG1655
Subsystem of WT (anicetdji/metabolic-modelling), a genome-scale metabolic model of Escherichia coli str. K-12 substr. MG1655. It holds 333 reactions.

Boundary reactions, extracellular space, leaves the system: (R)-Propane-1,2-diol; (S)-Propane-1,2-diol; 1,4-alpha-D-glucan; 1,5-Diaminopentane; 2',3'-Cyclic AMP; 2',3'-Cyclic CMP; 2',3'-Cyclic GMP; 2',3'-Cyclic UMP; 2,3-diaminopropionate; Meso-2,6-Diaminoheptanedioate; 2-Dehydro-3-deoxy-D-gluconate; 2 Deoxy D glucose; 3,4-Dihydroxyphenylacetaldehyde; 3 AMP; 3 CMP; Guanosine 3 phosphate; 3-hydroxycinnamic acid; 3-Hydroxypropanoate; 3-(3-hydroxy-phenyl)propionate; 3 UMP; 4-Aminobutanoate; 4-aminobenzoyl-glutamate; 4-Hydroxyphenylacetaldehyde; 5-Dehydro-D-gluconate; 5-Methylthio-D-ribose; L-alanine-D-glutamate-meso-2,6-diaminoheptanedioate-D-alanine; L-alanine-D-glutamate-meso-2,6-diaminoheptanedioate; L-alanine-D-glutamate; L-alanine-L-glutamate; Acetate; Acetoacetate; Acetaldehyde; N-Acetyl-D-galactosamine 1-phosphate; N-Acetyl-D-galactosamine; N-Acetyl-D-glucosamine 1-phosphate; N-Acetyl-D-glucosamine; N-Acetyl-D-mannosamine; N-Acetylmuramate; N-Acetylneuraminate; O-Acetyl-L-serine; Adenine; Adenosine; Adenosylcobalamin; Silver; Agmatine; 2-Oxoglutarate; Beta-Alanine; D-Alanine; L-Alanine; D-Alanyl-D-alanine; D-Allose; Allantoin; AMP; N-Acetyl-D-glucosamine(anhydrous)N-Acetylmuramic acid; L-Arabinose; Arbutin; Aerobactin minus Fe3; Aerobactin; L-Arginine; L-Ascorbate; L-Asparagine; Arsenite; L-Aspartate; Biotin; Butyrate (n-C4:0); Butanesulfonate; Cobinamide; Cadmium; Cellobiose; Cys Gly; Methane; Choline; N,N'-diacetylchitobiose; Citrate; Chloramphenicol; CMP; Coprogen; Coprogen unloaded (no Fe(III)); D-Carnitine; L-Carnitine; Cesium ion; Cytosine; Cu+; Hydrogen cyanide; Cyanate; D-Cysteine; L-Cysteine; Cytidine; Deoxyadenosine; DAMP; Decanoate (n-C10:0); DCMP; Deoxycytidine; Dodecanoate (n-C12:0); DGMP; Deoxyguanosine; Dihydroxyacetone; 2,3-Dihydroxypropane-1-sulfonate; DIMP; Deoxyinosine; Dimethyl sulfide; Dimethyl sulfoxide; Dopamine; Doxorubicin; DTMP; DUMP; Deoxyuridine; D-Xylonate; (enterobacterial common antigen)x4 core oligosaccharide lipid A; Phosphoethanolamine KDO(2)-lipid (A); Enterochelin; Ethanolamine; Ethanesulfonate; Ethanol; D-Fructose 6-phosphate; Flavin adenine dinucleotide oxidized; Formaldehyde; Fe(III)dicitrate; Ferric 2,3-dihydroxybenzoylserine; Fe(III)hydroxamate; Fe(III)hydoxamate, unloaded; Ferrichrome; Ferrichrome minus Fe(III); Fe-enterobactin; Generic ferrioxamine-Fe-III; Ferroxamine minus Fe(3); FMN; Formate; D-Fructose; Fructoselysine; D-Fructuronate; L-Fucose; Fumarate; Fusidic acid; D-Glucose 1-phosphate; Sn-Glycero-3-phosphocholine; Sn-Glycero-3-phosphoethanolamine; Glycerophosphoglycerol; Sn-Glycero-3-phospho-1-inositol; Glycerophosphoserine; D-Glucose 6-phosphate; Alpha-D-Galactose 1-phosphate; Beta D-Galactose; D-Galactose; D-Galactarate; D-Galactonate; L-Galactonate; Galactitol; D-Galacturonate; D-Glucosamine 6-phosphate.

Boundary reactions, extracellular space, leaves the system: D-Glucosamine; Gamma-butyrobetaine; GDP; D-Gluconate; D-Glucarate; D-Glucuronate 1-phosphate; D-Glucuronate; L-Glutamine; L-Glutamate; Glycine; D-Glyceraldehyde; Glycine betaine; Glycerol 2-phosphate; Glycerol 3-phosphate; (R)-Glycerate; Glycerol; Glycolate; GMP; Guanosine; Oxidized glutathione; Reduced glutathione; GTP; Guanine; Hydrogen; Hydrogen peroxide; Hydrogen sulfide; Hepta-acylated core oligosaccharide lipid A (E. coli); Hepta-acylated KDO(2)-lipid (A); Hexadecanoate (n-C16:0); Hexadecenoate (n-C16:1); Mercury charged 2; L-Histidine; L-Homoserine; Hexanoate (n-C6:0); Hypoxanthine; L-Idonate; L-Isoleucine; IMP; Indole; Myo-Inositol; Inosine; Isethionic acid; D-Lactate; L-Lactate; Lactose; L-Leucine; Lipoate; L-Lysine; L-Lyxose; D-Malate; L-Malate; Maltose; Maltohexaose; Maltopentaose; Maltotriose; Maltotetraose; D-Mannose 6-phosphate; D-Mannose; 2(alpha-D-Mannosyl)-D-glycerate; Melibiose; Methanol; Methylphosphonic acid; D-Methionine; L-Methionine; 1-O-methyl-Beta-D-glucuronate; L-methionine-R-sulfoxide; L-Methionine Sulfoxide; Minocycline; Myo-Inositol hexakisphosphate; S-Methyl-L-methionine; D-Mannitol; Methanesulfonate; (2R,4S)-2-methyl-2,3,3,4-tetrahydroxytetrahydrofuran; Nitrous oxide; Nicotinate; NMN; Nitrite; Nitrate; Nitric oxide; Novobiocin; Superoxide anion; Octadecanoate (n-C18:0); Octadecenoate (n-C18:1); Octanoate (n-C8:0); Ornithine; Orotate; Phenylacetaldehyde; Phenethylamine; L-Phenylalanine; Protoheme; (R)-Pantothenate; Propionate (n-C3:0); Propanal; Phenylpropanoate; Phosphonate; L-Proline; L-Prolinylglycine; Psicoselysine; O-Phospho-L-serine; Putrescine; Pyridoxamine; Pyridoxal; Pyridoxine; Pyruvate; Quinate; Alpha-D-Ribose 5-phosphate; Rifampin; D-Ribose; L-Rhamnose; D-Sorbitol; D-Serine; L-Serine; Shikimate; Sulfur dioxide; Sulfite; Spermidine; Sulphoquinovose; Succinate; Sucrose; Sulfoacetate; D-tartrate; L-tartrate; Taurine; Thiocyanate; Thiamin; L-Threonine; L-Threonine O-3-phosphate; Thymine; Thymidine; Trimethylamine; Trimethylamine N-oxide; Trehalose; L-Tryptophan; Thiosulfate; Tetradecanoate (n-C14:0); Tetradecenoate (n-C14:1); Tetracycline; Tyramine; L-Tyrosine; Phosphotyrosine; UDP-N-acetyl-D-glucosamine; UDP-N-acetyl-D-galactosamine; UDPglucose; UDPgalactose; UDP-D-glucuronate; UMP; Uracil; Urate; Urea; Uridine.

Boundary reactions, extracellular space, leaves the system: L-Valine; Xanthine; Xanthosine 5'-phosphate; Xanthosine; D-Xylose; L-Xylulose.

Boundary reactions, extracellular space, both ways: Calcium; Cob(I)alamin; Chloride; CO2; Co2+; Copper; Fe2+; Fe3+; D-Glucose; H2O; H+; Potassium; Magnesium; Manganese; Molybdate; Sodium; Ammonium; Nickel; O2; Phosphate; Selenate; Selenite; Sulfate; Tungstate; Zinc.

Boundary reactions, cytosol, leaves the system: Acetone; isopropanol.